# Cardiolipin Biosynthesis CL(18:1(9Z)/20:0/20:3(5Z,8Z,11Z)/20:4(8Z,11Z,14Z,17Z)) (SMP0084985, PW086003)

Organism: Caenorhabditis elegans
Category: Metabolite Pathway / Metabolic

## Summary
Cardiolipin (CL) is an important component of the inner mitochondrial membrane where it constitutes about 20% of the total lipid composition. It is essential for the optimal function of numerous enzymes that are involved in mitochondrial energy metabolism (Wikipedia). Cardiolipin biosynthesis occurs mainly in the mitochondria, but there also exists an alternative synthesis route for CDP-diacylglycerol that takes place in the endoplasmic reticulum. This second route may supplement this pathway. All membrane-localized enzymes are coloured dark green in the image. First, dihydroxyacetone phosphate (or glycerone phosphate) from glycolysis is used by the cytosolic enzyme glycerol-3-phosphate dehydrogenase [NAD(+)] to synthesize sn-glycerol 3-phosphate. Second, the mitochondrial outer membrane enzyme glycerol-3-phosphate acyltransferase esterifies an acyl-group to the sn-1 position of sn-glycerol 3-phosphate to form 1-acyl-sn-glycerol 3-phosphate (lysophosphatidic acid or LPA). Third, the enzyme 1-acyl-sn-glycerol-3-phosphate acyltransferase converts LPA into phosphatidic acid (PA or 1,2-diacyl-sn-glycerol 3-phosphate) by esterifying an acyl-group to the sn-2 position of the glycerol backbone. PA is then transferred to the inner mitochondrial membrane to continue cardiolipin synthesis. Fourth, magnesium-dependent phosphatidate cytidylyltransferase catalyzes the conversion of PA into CDP-diacylglycerol. Fifth, CDP-diacylglycerol--glycerol-3-phosphate 3-phosphatidyltransferase synthesizes phosphatidylglycerophosphate (PGP). Sixth, phosphatidylglycerophosphatase and protein-tyrosine phosphatase dephosphorylates PGP to form phosphatidylglycerol (PG). Last, cardiolipin synthase catalyzes the synthesis of cardiolipin by transferring a phosphatidyl group from a second CDP-diacylglycerol to PG.

## Reactions and transport
1. NADH + Dihydroxyacetone phosphate + Hydrogen Ion => NAD + Glycerol 3-phosphate; catalysed by Glycerol-3-phosphate dehydrogenase [NAD(+)], cytoplasmic (gpdh-2)
2. Oleoyl-CoA + Glycerol 3-phosphate => Coenzyme A + LPA(18:1(9Z)/0:0); catalysed by Probable glycerol-3-phosphate acyltransferase, mitochondrial (acl-6)
3. Eicosanoyl-CoA + LPA(18:1(9Z)/0:0) => Coenzyme A + PA(18:1(9Z)/20:0); catalysed by Putative 1-acyl-sn-glycerol-3-phosphate acyltransferase acl-1 (acl-1)
4. Transport: PA(18:1(9Z)/20:0) [Mitochondrial Outer Membrane] => PA(18:1(9Z)/20:0) [Mitochondrial Inner Membrane]
5. Cytidine triphosphate + PA(18:1(9Z)/20:0) => CDP-DG(18:1(9Z)/20:0) + Pyrophosphate; catalysed by Phosphatidate cytidylyltransferase (cdgs-1); EC 2.7.7.41
6. CDP-DG(18:1(9Z)/20:0) + Glycerol 3-phosphate => Cytidine monophosphate + PGP(18:1(9Z)/20:0); catalysed by CDP-diacylglycerol--glycerol-3-phosphate 3-phosphatidyltransferase (pgs-1); EC 2.7.8.5
7. Water + PGP(18:1(9Z)/20:0) => PG(18:1(9Z)/20:0) + Phosphate; catalysed by Uncharacterized protein (F13D11.3)
8. PG(18:1(9Z)/20:0) + CDP-DG(20:3(5Z,8Z,11Z)/20:4(8Z,11Z,14Z,17Z)) => Cytidine monophosphate + CL(18:1(9Z)/20:0/20:3(5Z,8Z,11Z)/20:4(8Z,11Z,14Z,17Z)); catalysed by Probable cardiolipin synthase (CMP-forming) (crls-1)

## Linked pathways
Glycolysis via Dihydroxyacetone phosphate

## Proteins
Probable glycerol-3-phosphate dehydrogenase 2 (gpdh-2, P34517); Probable cardiolipin synthase (CMP-forming) (crls-1, O01916); Uncharacterized protein (F13D11.3, Q19388); CDP-diacylglycerol--glycerol-3-phosphate 3-phosphatidyltransferase (pgs-1, Q9BL79); Phosphatidate cytidylyltransferase (cdgs-1, P53439); Putative 1-acyl-sn-glycerol-3-phosphate acyltransferase acl-1 (acl-1, Q93841); Probable glycerol-3-phosphate acyltransferase, mitochondrial (acl-6, Q22949)

## Metabolites
CDP-DG(18:1(9Z)/20:0); CDP-DG(20:3(5Z,8Z,11Z)/20:4(8Z,11Z,14Z,17Z)); CL(18:1(9Z)/20:0/20:3(5Z,8Z,11Z)/20:4(8Z,11Z,14Z,17Z)); Coenzyme A; Cytidine monophosphate; Cytidine triphosphate; Dihydroxyacetone phosphate; Eicosanoyl-CoA; Glycerol 3-phosphate; Hydrogen Ion; LPA(18:1(9Z)/0:0); NAD; NADH; Oleoyl-CoA; PA(18:1(9Z)/20:0); PG(18:1(9Z)/20:0); PGP(18:1(9Z)/20:0); Phosphate; Pyrophosphate; Water

## References
PMID 22409430, PMID 28978773, PMID 26121959, PMID 7906398, PMID 9851916, PMID 24449268